One subsystem of KBase model GCF_000196395.1, a genome-scale metabolic model of Aeromonas salmonicida subsp. salmonicida A449: 7 reactions and 5 genes.
The model file names no subsystems; reactions are grouped by the subsystem or pathway that their identifiers have in BiGG, VMH, KEGG or MetaCyc, so a group may be only a fragment of its pathway.

1. 5,10-methylenetetrahydrofolate:NADP+ oxidoreductase, EC 1.5.1.5
   NADP + 5-10-Methylenetetrahydrofolate <-> NADPH + 5-10-Methenyltetrahydrofolate  (cytosol)
   Genes: ASA_RS12255

2. 5,10-Methenyltetrahydrofolate 5-hydrolase(decyclizing), EC 3.5.4.9
   H2O + 5-10-Methenyltetrahydrofolate <-> H+ + 10-Formyltetrahydrofolate  (cytosol)
   Genes: ASA_RS13715 or ASA_RS12255

3. Formate:tetrahydrofolate ligase (ADP-forming), EC 6.3.4.3
   ATP + Formate + Tetrahydrofolate <-> ADP + Phosphate + 10-Formyltetrahydrofolate  (cytosol)
   Genes: ASA_RS13715

4. 5-Formyltetrahydrofolate cyclo-ligase (ADP-forming), EC 6.3.3.2
   ATP + 5-Formyltetrahydrofolate -> ADP + Phosphate + 5-10-Methenyltetrahydrofolate  (cytosol)
   Genes: ASA_RS08235

5. 5,6,7,8-Tetrahydrofolate:NADP+ oxidoreductase, EC 1.5.1.3
   NADP + Tetrahydrofolate <-> NADPH + H+ + Dihydrofolate  (cytosol)
   Genes: ASA_RS01370 or ASA_RS04750

6. Dihydrofolate:NADP+ oxidoreductase, EC 1.5.1.3
   NADP + Dihydrofolate <-> NADPH + H+ + Folate  (cytosol)
   Genes: ASA_RS01370 or ASA_RS04750

7. 5-methyltetrahydrofolate:NADP+ oxidoreductase, EC 1.5.1.20
   NADPH + H+ + 5-10-Methylenetetrahydrofolate -> NADP + 5-Methyltetrahydrofolate  (cytosol)

Subsystem: One carbon pool by folate